One subsystem of AGORA2 Mycobacterium avium subsp paratuberculosis JQ5, a genome-scale metabolic model of Mycobacterium avium subsp paratuberculosis JQ5, version 2.01: 9 reactions and 45 genes.
Reactions are grouped by the subsystem they have in other AGORA2 strains.

- proton + trans-Hex-2-enoyl-CoA + Nicotinamide adenine dinucleotide - reduced ⇌ Hexanoyl-CoA (n-C6:0CoA) + Nicotinamide adenine dinucleotide in the cytoplasm. acyl-CoA dehydrogenase (hexanoyl-CoA) (EC 1.3.8.1), encoded by GYW_RS0118255 or GYW_RS0107080 or GYW_RS0110245 or GYW_RS0115955 or GYW_RS0104705 or GYW_RS0109845 or GYW_RS0110995 or GYW_RS0115635 or GYW_RS0104245 or GYW_RS0118520 or GYW_RS0103765. MetaNetX MNXR413.
- Flavin adenine dinucleotide oxidized + glutaryl-CoA(5-) + proton → crotonoyl-CoA(4-) + Carbon dioxide + Flavin adenine dinucleotide reduced in the cytoplasm. glutaryl-CoA dehydrogenase (EC 1.3.8.6), encoded by GYW_RS0108950. MetaNetX MNXR83034.
- crotonoyl-CoA(4-) + proton + Nicotinamide adenine dinucleotide - reduced ⇌ Butanoyl-CoA + Nicotinamide adenine dinucleotide in the cytoplasm. acyl-CoA dehydrogenase (butanoyl-CoA) (EC 1.3.8.1), encoded by GYW_RS0109845 or GYW_RS0104705 or GYW_RS0115955 or GYW_RS0110245 or GYW_RS0107080 or GYW_RS0118255 or GYW_RS0103765 or GYW_RS0118520 or GYW_RS0104245 or GYW_RS0110995 or GYW_RS0115635 or GYW_RS0111490 or GYW_RS0118260 or GYW_RS0105565 or GYW_RS0112590 or GYW_RS0105355 or GYW_RS0110840 or GYW_RS0117025 or GYW_RS0104745 or GYW_RS0118250 or GYW_RS0123715 or GYW_RS0105585 or GYW_RS0106800 or GYW_RS0108955 or GYW_RS0114415 or GYW_RS0123565 or WP_003874038.1. MetaNetX MNXR410.
- Butanoyl-CoA + Flavin adenine dinucleotide oxidized → crotonoyl-CoA(4-) + Flavin adenine dinucleotide reduced in the cytoplasm. acyl-CoA dehydrogenase (butanoyl-CoA), encoded by GYW_RS0122630 or GYW_RS0103750 or GYW_RS0114010 or GYW_RS0105095 or GYW_RS0118385 or GYW_RS0104870 or GYW_RS0112550 or GYW_RS0104845.
- Hydroxymethylglutaryl-CoA → Acetoacetate + Acetyl-CoA in the cytoplasm. Hydroxymethylglutaryl-CoA lyase (EC 4.1.3.4), encoded by GYW_RS0114020 or WP_016705945.1. MetaNetX MNXR2984.
- Acetoacetyl-CoA + proton + Nicotinamide adenine dinucleotide phosphate - reduced → (S)-3-hydroxybutanoyl-CoA(4-) + Nicotinamide adenine dinucleotide phosphate in the cytoplasm. acetoacetyl-CoA reductase reversible, encoded by WP_010950182.1 or GYW_RS0108480 or GYW_RS0108480 or WP_010950182.1.
- (S)-3-hydroxybutanoyl-CoA(4-) ⇌ (R)-3-hydroxybutanoyl-CoA(4-) in the cytoplasm. (S)-3-Hydroxybutanoyl-coa[c] 3-epimerase (EC 5.1.2.3), encoded by GYW_RS0123575 or GYW_RS0104345 or GYW_RS0104345 or GYW_RS0123575. MetaNetX MNXR6494.
- Water + Nicotinamide adenine dinucleotide + Succinic semialdehyde ⇌ 2 proton + Nicotinamide adenine dinucleotide - reduced + Succinate in the cytoplasm. succinate-semialdehyde dehydrogenase (NAD), reversible (EC 1.2.1.16, 1.2.1.24), encoded by GYW_RS0110120 or WP_003873462.1. MetaNetX MNXR4909.
- Water + Nicotinamide adenine dinucleotide phosphate + Succinic semialdehyde ⇌ 2 proton + Nicotinamide adenine dinucleotide phosphate - reduced + Succinate in the cytoplasm. succinate-semialdehyde dehydrogenase (NADP), reversible (EC 1.2.1.16), encoded by WP_003874063.1. MetaNetX MNXR4910.

Subsystem: Butanoate metabolism